A KEGG organism pathway
Organism: Bifidobacterium actinocoloniiforme (Prokaryotes > Bacteria > Actinomycetota > Bifidobacterium)
The steps and any description are KEGG's general ones. This genome's genes are matched to them by orthology.

[Reactions]
Acetaldehyde => Acetyl-CoA. Acetaldehyde + CoA + NAD+ <=> Acetyl-CoA + NADH + H+ (R00228, EC 1.2.1.10). Catalysed by acetaldehyde dehydrogenase / alcohol dehydrogenase: AB656_06970.
2-Carboxy-2,5-dihydro-5-oxofuran-2-acetate => 2-Oxo-2,3-dihydrofuran-5-acetate. 2-Carboxy-2,5-dihydro-5-oxofuran-2-acetate <=> 2-Oxo-2,3-dihydrofuran-5-acetate + CO2 (R03470, EC 4.1.1.44). Catalysed by 4-carboxymuconolactone decarboxylase: AB656_05110, AB656_05355.
1-Hydroxymethylnaphthalene => 1-Naphthaldehyde. 1-Hydroxymethylnaphthalene + NAD+ <=> 1-Naphthaldehyde + NADH + H+ (R06917, EC 1.1.1.1). Catalysed by S-(hydroxymethyl)glutathione dehydrogenase / alcohol dehydrogenase: AB656_04475; acetaldehyde dehydrogenase / alcohol dehydrogenase: AB656_06970.
(2-Naphthyl)methanol => 2-Naphthaldehyde. (2-Naphthyl)methanol + NAD+ <=> 2-Naphthaldehyde + NADH + H+ (R06927, EC 1.1.1.1). Catalysed by S-(hydroxymethyl)glutathione dehydrogenase / alcohol dehydrogenase: AB656_04475; acetaldehyde dehydrogenase / alcohol dehydrogenase: AB656_06970.

The pathway described above: Degradation of aromatic compounds - Bifidobacterium actinocoloniiforme
KEGG pathway bact01220
Class: Pathway map
